Arginine and proline metabolism in Streptococcus pyogenes M1 GAS
Subsystem of AGORA2 Streptococcus pyogenes M1 GAS, a genome-scale metabolic model of Streptococcus pyogenes M1 GAS, version 2.01. It holds 11 reactions and 8 genes.

- 5-Deoxyadenosine + H2O => 5-deoxyribose + Adenine in the cytosol. 5-deoxyadenosine nuclosidase, no gene assigned.
- L-arginine + H2O => L-citrulline + Ammonium in the cytosol. Arginine deiminase (EC 3.5.3.6), encoded by SPy_1547.
- ATP + CO2 + Ammonium <=> ADP + Carbamoyl phosphate + 2 H+ in the cytosol. Carbamate kinase (EC 2.7.2.2), encoded by SPy_1541.
- 2-Oxoglutarate + erythro-4-hydroxy-L-glutamate(1-) => 4-hydroxy-2-oxoglutarate(2-) + L-glutamate in the cytosol. L-Erythro-4-Hydroxyglutamate:2-Oxoglutarate Aminotransferase (EC 2.6.1.1), encoded by SPy_0650.
- 4-hydroxy-2-oxoglutarate(2-) <=> glyoxylate + Pyruvate in the cytosol. 2-dehydro-3-deoxy-phosphogluconate aldolase (EC 4.1.2.14), encoded by SPy_0639 and SPy_0639.
- ATP + L-glutamate => ADP + L-Glutamate 5-phosphate in the cytosol. glutamate 5-kinase (EC 2.7.2.11), encoded by SPy_1672.
- L-Glutamate 5-phosphate + H+ + NADPH <=> L-Glutamate 5-semialdehyde + NADP+ + phosphate in the cytosol. Glutamate-5-semialdehyde dehydrogenase, reversible (EC 1.2.1.41), encoded by SPy_1670.
- 5-Methylthioadenosine + H2O => 5-Methylthio-D-ribose + Adenine in the cytosol. methylthioadenosine nucleosidase (EC 3.2.2.16), encoded by SPy_0447 and SPy_0447.
- 2-Oxoglutarate + Ornithine => L-Glutamate 5-semialdehyde + L-glutamate in the cytosol. ornithine transaminase (EC 2.6.1.13), no gene assigned.
- NADP+ + L-proline <=> 1-Pyrroline-5-carboxylate + 2 H+ + NADPH in the cytosol. L-ProlineNADP+ 5-oxidoreductase (EC 1.5.1.2), encoded by SPy_0112.
- NAD+ + L-proline => 1-Pyrroline-5-carboxylate + 2 H+ + NADH in the cytosol. L-ProlineNAD+ 5-Oxidoreductase (EC 1.5.1.2, 1.5.99.8), encoded by SPy_0112.